One subsystem of lane122s000532_bin.1.p (franciscozorrilla/soil_auxo), a genome-scale metabolic model of an organism or community that the file does not name: 6 reactions and 16 genes.
The model file names no subsystems; reactions are grouped by the subsystem or pathway that their identifiers have in BiGG, VMH, KEGG or MetaCyc, so a group may be only a fragment of its pathway.

- FMN C17H19N4O9P + H+ + NADPH => Flavin mononucleotide reduced C17H21N4O9P + NADP+ in the cytosol. FMN reductase  NADPH dependent, encoded by NODE_2_length_1413223_cov_135_813849_729. MetaNetX MNXR99608.
- Farnesyl diphosphate + H2O + Protoheme => Heme O C49H56FeN4O5 + Diphosphate in the cytosol. Heme O synthase (EC 2.5.1.-), encoded by NODE_1_length_1542392_cov_147_430823_943. Rhea 28070, 28071; KEGG R07411; MetaNetX MNXR100596.
- 2 H+ [cytosol] + Menaquinol 7 [cytosol] + 0.5 O2 [cytosol] => H2O [cytosol] + 2 H+ [extracellular space] + Menaquinone 7 [cytosol]. Menaquinol oxidase  71 protons, encoded by (NODE_2_length_1413223_cov_135_813849_1004 and NODE_2_length_1413223_cov_135_813849_1005) or (NODE_4_length_390096_cov_162_511842_336 and NODE_4_length_390096_cov_162_511842_337). MetaNetX MNXR97037.
- H+ + Menaquinone 7 + NADH => Menaquinol 7 + NAD+ in the cytosol. NADH dehydrogenase  Menaquinone 7  no proton, encoded by NODE_2_length_1413223_cov_135_813849_32 or NODE_2_length_1413223_cov_135_813849_44 or NODE_8_length_141455_cov_162_259623_47. Rhea 35559, 35560; MetaNetX MNXR101871.
- 4 H+ [cytosol] + Menaquinol 7 [cytosol] + 0.5 O2 [cytosol] => H2O [cytosol] + 4 H+ [extracellular space] + Menaquinone 7 [cytosol]. Menauinol oxidase  72 protons, encoded by NODE_6_length_208685_cov_157_271931_161 and NODE_6_length_208685_cov_157_271931_162 and NODE_6_length_208685_cov_157_271931_163 and NODE_6_length_208685_cov_157_271931_164. MetaNetX MNXR97038.
- 2 H+ [cytosol] + Menaquinol 7 [cytosol] + Nitrate [cytosol] => H2O [cytosol] + 2 H+ [extracellular space] + Menaquinone 7 [cytosol] + Nitrite [cytosol]. Nitrate reductase, encoded by NODE_2_length_1413223_cov_135_813849_1187 and NODE_2_length_1413223_cov_135_813849_1188 and NODE_2_length_1413223_cov_135_813849_1189. MetaNetX MNXR102059.

Genes: NODE_2_length_1413223_cov_135_813849_1004, NODE_2_length_1413223_cov_135_813849_1005, NODE_4_length_390096_cov_162_511842_336, NODE_4_length_390096_cov_162_511842_337, NODE_6_length_208685_cov_157_271931_161, NODE_6_length_208685_cov_157_271931_162, NODE_6_length_208685_cov_157_271931_163, NODE_6_length_208685_cov_157_271931_164, NODE_2_length_1413223_cov_135_813849_729, NODE_1_length_1542392_cov_147_430823_943, NODE_2_length_1413223_cov_135_813849_32, NODE_2_length_1413223_cov_135_813849_44, NODE_8_length_141455_cov_162_259623_47, NODE_2_length_1413223_cov_135_813849_1187, NODE_2_length_1413223_cov_135_813849_1188, NODE_2_length_1413223_cov_135_813849_1189

Subsystem: Membrane bioenergetics